Glycolysis/gluconeogenesis in Streptococcus agalactiae GB00999
Subsystem of AGORA2 Streptococcus agalactiae GB00999, a genome-scale metabolic model of Streptococcus agalactiae GB00999, version 2.01. It holds 34 reactions and 46 genes.

1. 6-phospho-beta-glucosidase, EC 3.2.1.86
   H2O + Salicin 6-phosphate → 2-(Hydroxymethyl)phenol + D-Glucose 6-phosphate  (cytosol)
   Genes: WP_000989485.1 or WP_000215675.1 or SAG0378_RS0102775 or SAG0378_RS0104815

2. alpha-D-Glucose 6-phosphate ketol-isomerase, EC 5.3.1.9
   D-Glucose 6-phosphate ⇌ beta-D-glucose 6-phosphate  (cytosol)
   Genes: SAG0378_RS0103245 or QOR44_RS02235 [WP_000148892.1]

3. beta-D-Glucose 6-phosphate ketol-isomerase, EC 5.3.1.9
   beta-D-glucose 6-phosphate ⇌ D-Fructose 6-phosphate  (cytosol)
   Genes: SAG0378_RS0103245 or QOR44_RS02235 [WP_000148892.1]

4. Phosphofructokinase, EC 2.7.1.11
   ATP + D-Fructose 6-phosphate → ADP + D-Fructose 1,6-bisphosphate + H+  (cytosol)
   Genes: 1154969.3.1807_22.peg

5. Fructose-Bisphosphate Aldolase, EC 4.1.2.13
   D-Fructose 1,6-bisphosphate ⇌ Dihydroxyacetone phosphate + Glyceraldehyde 3-phosphate  (cytosol)
   Genes: 1154969.3.1872_5.peg

6. Triose-Phosphate Isomerase, EC 5.3.1.1
   Dihydroxyacetone phosphate ⇌ Glyceraldehyde 3-phosphate  (cytosol)
   Genes: 1154969.3.915_45.peg

7. glyceraldehyde-3-phosphate dehydrogenase (NADP+) irreversible
   Glyceraldehyde 3-phosphate + H2O + NADP+ → 3-Phospho-D-glycerate + 2 H+ + NADPH  (cytosol)
   Genes: SAG0378_RS0104970

8. Phosphoglycerate Kinase, EC 2.7.2.3
   3-Phospho-D-glycerate + ATP ⇌ 3-Phospho-D-glyceroyl phosphate + ADP  (cytosol)
   Genes: 1154969.3.1568_30.peg

9. Glyceraldehyde-3-Phosphate Dehydrogenase, EC 1.2.1.12, 1.2.1.59
   Glyceraldehyde 3-phosphate + NAD+ + phosphate ⇌ 3-Phospho-D-glyceroyl phosphate + H+ + NADH  (cytosol)

10. D-Glyceraldehyde-3-phosphate:NADP+ oxidoreductase(phosphorylating), EC 1.2.1.13, 1.2.1.59
   Glyceraldehyde 3-phosphate + NADP+ + phosphate ⇌ 3-Phospho-D-glyceroyl phosphate + H+ + NADPH  (cytosol)
   Genes: 1154969.3.974_12.peg

11. Phosphoglycerate Mutase, EC 5.4.2.1, 5.4.2.11, 5.4.2.12
   D-Glycerate 2-phosphate ⇌ 3-Phospho-D-glycerate  (cytosol)
   Genes: 1154969.3.916_33.peg

12. Fructose-Bisphosphatase, EC 3.1.3.11
   D-Fructose 1,6-bisphosphate + H2O → D-Fructose 6-phosphate + phosphate  (cytosol)
   Genes: 1154969.3.245_9.peg

13. Glucose-6-Phosphate Isomerase, EC 5.3.1.9
   D-Glucose 6-phosphate ⇌ D-Fructose 6-phosphate  (cytosol)
   Genes: 1154969.3.635_27.peg

14. Phosphoglucomutase, EC 5.4.2.2, 5.4.2.5, 5.4.2.8
   D-Glucose 1-phosphate ⇌ D-Glucose 6-phosphate  (cytosol)
   Genes: QOR44_RS02715 [WP_001106845.1] or WP_000222543.1 or SAG0378_RS0102945

15. Salicin 6 phosphate glucohydrolase, EC 3.2.1.86
   H2O + Salicin 6-phosphate → 2-(Hydroxymethyl)phenol + beta-D-glucose 6-phosphate  (cytosol)
   Genes: (WP_000215675.1 or SAG0378_RS0102775 or WP_000989485.1 or SAG0378_RS0104815) or (WP_000989485.1 or WP_000215675.1 or SAG0378_RS0102775 or SAG0378_RS0104815)

16. Arbutin 6-phosphate glucohydrolase, EC 3.2.1.86
   Arbutin 6-phosphate + H2O → D-Glucose 6-phosphate + Hydroquinone  (cytosol)
   Genes: WP_000215675.1 or WP_000989485.1 or SAG0378_RS0102775 or SAG0378_RS0104815

17. Arbutin 6-phosphate glucohydrolase, EC 3.2.1.86
   Arbutin 6-phosphate + H2O → beta-D-glucose 6-phosphate + Hydroquinone  (cytosol)
   Genes: (SAG0378_RS0104815 or WP_000215675.1 or SAG0378_RS0102775 or WP_000989485.1) or (WP_000989485.1 or WP_000215675.1 or SAG0378_RS0102775 or SAG0378_RS0104815)

18. alcohol dehydrogenase (ethanol), EC 1.1.1.1, 1.1.1.71
   Ethanol + NAD+ ⇌ Acetaldehyde + H+ + NADH  (cytosol)
   Genes: (SAG0378_RS0100160 or QOR44_RS07990 [WP_001200719.1] or SAG0378_RS0100165) or (SAG0378_RS0100165 or QOR44_RS07990 [WP_001200719.1] or SAG0378_RS0100160)

19. Aldehyde Dehydrogenase (Acetaldehyde, NAD), EC 1.2.1.3, 1.2.1.5
   Acetaldehyde + H2O + NAD+ → Acetate + 2 H+ + NADH  (cytosol)
   Genes: WP_000323650.1

20. Acetyl Coenzyme A Synthetase, EC 6.2.1.1
   Acetate + ATP + CoA → Acetyl-CoA + AMP + Diphosphate  (cytosol)

21. pyruvate dehydrogenase (dihydrolipoamide) reversible, EC 2.3.1.12
   S-Acetyldihydrolipoamide + CoA ⇌ Acetyl-CoA + dihydrolipoamide  (cytosol)
   Genes: SAG0378_RS0105255

22. pyruvate dehydrogenase (dihydrolipoamide dehydrogenase), EC 1.8.1.4
   dihydrolipoamide + NAD+ → H+ + lipoamide + NADH  (cytosol)
   Genes: SAG0378_RS0105260 or SAG0378_RS0109455

23. aldehyde dehydrogenase D glyceraldehyde NAD
   D-Glyceraldehyde + H2O + NAD+ → D-glycerate + 2 H+ + NADH  (cytosol)
   Genes: WP_000323650.1

24. 6-phospho-beta-glucosidase, EC 3.2.1.86
   6-Phospho-beta-D-glucosyl-(1,4)-D-glucose + H2O → D-Glucose 6-phosphate + D-glucose  (cytosol)
   Genes: (SAG0378_RS0104815 or WP_000215675.1 or WP_000989485.1 or SAG0378_RS0102775) or (SAG0378_RS0104815 or WP_000989485.1 or WP_000215675.1 or SAG0378_RS0102775)

25. aldose 1-epimerase (glucose), reversible, EC 5.1.3.3
   beta D-glucose ⇌ D-glucose  (cytosol)
   Genes: QOR44_RS02455 [WP_000119699.1] or SAG0378_RS0100895

26. Hexokinase (D-Glucose:ATP), EC 2.7.1.1, 2.7.1.2
   ATP + D-glucose → ADP + D-Glucose 6-phosphate + H+  (cytosol)
   Genes: QOR44_RS02610 [WP_000038547.1] or SAG0378_RS0101050

27. Enolase, EC 4.2.1.11
   D-Glycerate 2-phosphate ⇌ H2O + Phosphoenolpyruvate  (cytosol)
   Genes: 1154969.3.2010_3.peg

28. Pyruvate Kinase, EC 2.7.1.40
   ADP + H+ + Phosphoenolpyruvate → ATP + Pyruvate  (cytosol)
   Genes: 1154969.3.1808_36.peg

29. L-Lactate Dehydrogenase, EC 1.1.1.27
   L-lactate + NAD+ ⇌ H+ + NADH + Pyruvate  (cytosol)
   Genes: (SAG0378_RS0109275 or SAG0378_RS0109530 or QOR44_RS04470 [WP_000127487.1] or WP_000197060.1) or (QOR44_RS04470 [WP_000127487.1] or WP_000197060.1 or SAG0378_RS0109275 or SAG0378_RS0109530)

30. Pyruvate,phosphate dikinase., EC 2.7.9.1
   ATP + phosphate + Pyruvate → AMP + H+ + Phosphoenolpyruvate + Diphosphate  (cytosol)
   Genes: SAG0378_RS0107425 or WP_000448264.1

31. fructose-1-phosphate kinase, EC 2.7.1.56
   ATP + D-Fructose 1-phosphate → ADP + D-Fructose 1,6-bisphosphate + H+  (cytosol)
   Genes: (SAG0378_RS0101800 or WP_000604244.1) and (WP_000640758.1 or SAG0378_RS0105690)

32. glucose-1-phosphate adenylyltransferase, EC 2.7.7.27
   ATP + D-Glucose 1-phosphate + H+ → ADP alpha-D-glucoside(2-) + Diphosphate  (cytosol)
   Genes: SAG0378_RS0105130 and (SAG0378_RS0105125 or WP_000787290.1)

33. ATPD-glucose 6-phosphotransferase, EC 2.7.1.1
   ATP + beta D-glucose → ADP + beta-D-glucose 6-phosphate + H+  (cytosol)
   Genes: QOR44_RS02610 [WP_000038547.1] or SAG0378_RS0101050

34. Phosphofructokinase, EC 2.7.1.11
   ATP + D-Tagatose 6-phosphate → ADP + H+ + D-Tagatose 1,6-biphosphate  (cytosol)
   Genes: ((SAG0378_RS0101800 or WP_000604244.1) and (WP_000640758.1 or SAG0378_RS0105690)) or SAG0378_RS0109190 or SAG0378_RS0102045

Genes: WP_000989485.1, WP_000215675.1, SAG0378_RS0102775, SAG0378_RS0104815, SAG0378_RS0100160, QOR44_RS07990, SAG0378_RS0100165, WP_000323650.1, SAG0378_RS0104970, 1154969.3.2010_3.peg, 1154969.3.1872_5.peg, 1154969.3.245_9.peg, SAG0378_RS0101800, WP_000604244.1, WP_000640758.1, SAG0378_RS0105690, SAG0378_RS0103245, QOR44_RS02235, QOR44_RS02455, SAG0378_RS0100895, 1154969.3.974_12.peg, SAG0378_RS0105130, SAG0378_RS0105125, WP_000787290.1, QOR44_RS02610, SAG0378_RS0101050, SAG0378_RS0109275, SAG0378_RS0109530, QOR44_RS04470, WP_000197060.1, SAG0378_RS0105255, SAG0378_RS0105260, SAG0378_RS0109455, 1154969.3.1807_22.peg, SAG0378_RS0109190, SAG0378_RS0102045, 1154969.3.635_27.peg, 1154969.3.1568_30.peg, 1154969.3.916_33.peg, QOR44_RS02715, WP_000222543.1, SAG0378_RS0102945, SAG0378_RS0107425, WP_000448264.1, 1154969.3.1808_36.peg, 1154969.3.915_45.peg